Purine metabolism in [Eubacterium] sp. CAG:841 (metagenomic species pangenome msp_1003)
Subsystem of Gut microbiome atlas model msp_1003, a genome-scale metabolic model of [Eubacterium] sp. CAG:841 (metagenomic species pangenome msp_1003). It holds 46 reactions.
The model file names no subsystems; reactions are grouped by the subsystem or pathway that their identifiers have in BiGG, VMH, KEGG or MetaCyc, so a group may be only a fragment of its pathway.

1. ATP phosphohydrolase (protein-secreting) (rxn00062), EC 3.6.1.3, 3.6.1.5, 3.6.1.8, 3.6.1.15, 3.6.3.1, 3.6.3.2, 3.6.3.3, 3.6.3.4, 3.6.3.5, 3.6.3.6, 3.6.3.7, 3.6.3.8, 3.6.3.9, 3.6.3.10, 3.6.3.11, 3.6.3.12, 3.6.3.14, 3.6.3.15, 3.6.3.16, 3.6.3.17, 3.6.3.18, 3.6.3.19, 3.6.3.20, 3.6.3.21, 3.6.3.22, 3.6.3.23, 3.6.3.24, 3.6.3.25, 3.6.3.26, 3.6.3.27, 3.6.3.28, 3.6.3.29, 3.6.3.30, 3.6.3.31, 3.6.3.32, 3.6.3.33, 3.6.3.34, 3.6.3.35, 3.6.3.36, 3.6.3.37, 3.6.3.38, 3.6.3.39, 3.6.3.40, 3.6.3.41, 3.6.3.42, 3.6.3.43, 3.6.3.44, 3.6.3.46, 3.6.3.47, 3.6.3.48, 3.6.3.49, 3.6.3.50, 3.6.3.51, 3.6.3.52, 3.6.3.53, 3.6.4.1, 3.6.4.2, 3.6.4.3, 3.6.4.4, 3.6.4.5, 3.6.4.6, 3.6.4.7, 3.6.4.8, 3.6.4.9, 3.6.4.10, 3.6.4.11, 3.6.1.-
   H2O + ATP -> ADP + Phosphate + H+  (cytosol)

2. ATP:AMP phosphotransferase (rxn00097), EC 2.7.4.3
   ATP + AMP <-> 2 ADP  (cytosol)

3. Urea amidohydrolase (rxn00101), EC 3.5.1.5
   H2O + 2 H+ + Urea -> CO2 + 2 NH3  (cytosol)

4. Adenosine 5'-monophosphate phosphohydrolase (rxn00132), EC 3.1.3.5, 3.1.3.5
   H2O + AMP -> Phosphate + H+ + Adenosine  (cytosol)

5. Adenosine:orthophosphate ribosyltransferase (rxn01138), EC 2.4.2.1
   Phosphate + H+ + Adenosine <-> Adenine + Ribose 1-phosphate  (cytosol)

6. AMP:pyrophosphate phosphoribosyltransferase (rxn00139), EC 2.4.2.7, 2.4.2.8
   PRPP + Adenine -> PPi + AMP  (cytosol)

7. Deoxyadenosine:orthophosphate ribosyltransferase (rxn01859), EC 2.4.2.1, 2.4.2.4
   Phosphate + H+ + Deoxyadenosine <-> Adenine + deoxyribose-1-phosphate  (cytosol)

8. Deoxyguanosine:orthophosphate ribosyltransferase (rxn01446), EC 2.4.2.1, 2.4.2.4
   Phosphate + H+ + Deoxyguanosine <-> Guanine + deoxyribose-1-phosphate  (cytosol)

9. GMP:pyrophosphate phosphoribosyltransferase (rxn00915), EC 2.4.2.7, 2.4.2.8, 2.4.2.22
   PRPP + Guanine -> PPi + GMP  (cytosol)

10. ATP:(d)GMP phosphotransferase (rxn00239), EC 2.7.4.8
   ATP + GMP <-> ADP + GDP  (cytosol)

11. Guanosine 5'-monophosphate phosphohydrolase (rxn00913), EC 3.1.3.5, 3.1.3.5
   H2O + GMP -> Phosphate + H+ + Guanosine  (cytosol)

12. guanosine:orthophosphate ribosyltransferase (rxn01548), EC 2.4.2.1, 2.4.2.15
   Phosphate + H+ + Guanosine <-> Guanine + Ribose 1-phosphate  (cytosol)

13. inosine:orthophosphate ribosyltransferase (rxn01358), EC 2.4.2.1, 2.4.2.15
   Phosphate + H+ + Inosine <-> HYXN + Ribose 1-phosphate  (cytosol)

14. IMP:pyrophosphate phosphoribosyltransferase (rxn00836), EC 2.4.2.8
   PRPP + HYXN -> PPi + IMP  (cytosol)

15. Inosine 5'-monophosphate phosphohydrolase (rxn00831), EC 3.1.3.5, 3.1.3.5
   H2O + IMP -> Phosphate + H+ + Inosine  (cytosol)

16. IMP:NAD+ oxidoreductase (rxn00834), EC 1.1.1.205
   H2O + NAD + IMP <-> NADH + H+ + XMP  (cytosol)

17. Xanthosine-5'-phosphate:ammonia ligase (AMP-forming) (rxn00916), EC 6.3.4.1, 6.3.5.2
   ATP + NH3 + XMP <-> PPi + AMP + H+ + GMP  (cytosol)

18. Xanthosine-5'-phosphate:L-glutamine amido-ligase (AMP-forming) (rxn00917), EC 6.3.5.2
   H2O + ATP + L-Glutamine + XMP -> PPi + AMP + L-Glutamate + H+ + GMP  (cytosol)

19. Xanthosine 5'-phosphate phosphohydrolase (rxn01961), EC 3.1.3.5, 3.1.3.5
   H2O + XMP -> Phosphate + H+ + Xanthosine  (cytosol)

20. Xanthosine:orthophosphate ribosyltransferase (rxn01649), EC 2.4.2.1
   Phosphate + H+ + Xanthosine <-> XAN + Ribose 1-phosphate  (cytosol)

21. Xanthine:NAD+ oxidoreductase (rxn01297), EC 1.17.1.4, 1.1.1.204
   H2O + NAD + HYXN <-> NADH + H+ + XAN  (cytosol)

22. xanthine:NAD+ oxidoreductase (rxn01522), EC 1.17.1.4, 1.1.1.204
   H2O + NAD + XAN -> NADH + H+ + Urate  (cytosol)

23. XMP:pyrophosphate phosphoribosyltransferase (rxn01544), EC 2.4.2.22, 2.4.2.8
   PRPP + XAN -> PPi + XMP  (cytosol)

24. IMP:L-aspartate ligase (GDP-forming) (rxn00838), EC 6.3.4.4
   GTP + L-Aspartate + IMP <-> Phosphate + GDP + 2 H+ + Adenylosuccinate  (cytosol)

25. N6-(1,2-Dicarboxyethyl)AMP AMP-lyase (rxn00800), EC 4.3.2.2
   Adenylosuccinate <-> AMP + Fumarate  (cytosol)

26. 1-(5'-Phosphoribosyl)-5-amino-4-(N-succinocarboxamide)-imidazole (rxn03136), EC 4.3.2.2
   SAICAR <-> Fumarate + AICAR  (cytosol)

27. Deoxyinosine:orthophosphate ribosyltransferase (rxn01985), EC 2.4.2.1, 2.4.2.4
   Phosphate + H+ + Deoxyinosine <-> HYXN + deoxyribose-1-phosphate  (cytosol)

28. Guanosine 5'-triphosphate pyrophosphohydrolase (rxn00301), EC 3.6.1.8, 3.6.1.19
   H2O + GTP -> PPi + GMP  (cytosol)

29. ATP:GTP 3'-pyrophosphotransferase (rxn00303), EC 2.7.6.5
   ATP + GTP -> AMP + Guanosine 5'-triphosphate,3'-diphosphate  (cytosol)

30. Guanosine 3'-diphosphate 5'-triphosphate 5'-phosphohydrolase (rxn02449), EC 3.6.1.11, 3.6.1.40
   H2O + Guanosine 5'-triphosphate,3'-diphosphate -> Phosphate + H+ + Guanosine 3',5'-bis(diphosphate)  (cytosol)

31. GTP:pyruvate O2-phosphotransferase (rxn00304), EC 2.7.1.40
   GDP + Phosphoenolpyruvate -> Pyruvate + GTP  (cytosol)

32. Inosine 5'-triphosphate pyrophosphohydrolase (rxn00514), EC 3.6.1.8, 3.6.1.19
   H2O + ITP -> PPi + IMP  (cytosol)

33. 5-Phosphoribosylamine:pyrophosphate phosphoribosyltransferase (rxn00790), EC 2.4.2.14
   H2O + L-Glutamine + PRPP -> PPi + L-Glutamate + 5-Phosphoribosylamine  (cytosol)

34. 5-Phospho-D-ribosylamine:glycine ligase (ADP-forming) (rxn02895), EC 6.3.4.13
   ATP + Glycine + 5-Phosphoribosylamine -> ADP + Phosphate + H+ + GAR  (cytosol)

35. XTP pyrophosphohydrolase (rxn01962), EC 3.6.1.19
   H2O + XTP -> PPi + XMP  (cytosol)

36. 2'-Deoxyinosine-5'-triphosphate pyrophosphohydrolase (rxn02518), EC 3.6.1.19
   H2O + dITP -> PPi + dIMP  (cytosol)

37. 1-(5'-Phosphoribosyl)-5-amino-4-imidazolecarboxamide:pyrophosphate (rxn03039), EC 2.4.2.7
   PRPP + 5-Amino-4-imidazolecarboxyamide -> PPi + AICAR  (cytosol)

38. 5'-Phosphoribosylformylglycinamide:L-glutamine amido-ligase (rxn03084), EC 6.3.5.3
   H2O + ATP + L-Glutamine + N-Formyl-GAR -> ADP + Phosphate + L-Glutamate + H+ + 5'-Phosphoribosylformylglycinamidine  (cytosol)

39. 2-(Formamido)-N1-(5-phosphoribosyl)acetamidine cyclo-ligase (rxn02937), EC 6.3.3.1
   ATP + 5'-Phosphoribosylformylglycinamidine <-> ADP + Phosphate + H+ + AIR  (cytosol)

40. 1-(5-Phosphoribosyl)-5-amino-4-carboxyimidazole:L-aspartate ligase (rxn03147), EC 6.3.2.6
   ATP + L-Aspartate + 5'-Phosphoribosyl-4-carboxy-5-aminoimidazole -> ADP + Phosphate + 2 H+ + SAICAR  (cytosol)

41. Ribonucleotide reductase: GTP (rxn05234), EC 1.17.4.2
   GTP + trdrd -> H2O + dGTP + trdox  (cytosol)

42. 2'-Deoxyguanosine 5'-triphosphate pyrophosphohydrolase (rxn01351), EC 3.6.1.19
   H2O + dGTP -> PPi + dGMP  (cytosol)

43. 2'-Deoxyguanosine 5'-monophosphate phosphohydrolase (rxn01445), EC 3.1.3.5, 3.1.3.5
   H2O + dGMP -> Phosphate + H+ + Deoxyguanosine  (cytosol)

44. dGTP triphosphohydrolase (rxn01352), EC 3.1.5.1
   H+ + Deoxyguanosine + Triphosphate -> H2O + dGTP  (cytosol)

45. ATP:(d)GMP phosphotransferase (rxn01509), EC 2.7.4.12, 2.7.4.8
   ATP + dGMP <-> ADP + dGDP  (cytosol)

46. dATP:pyruvate O2-phosphotransferase (rxn01354), EC 2.7.1.40
   Phosphoenolpyruvate + dGDP -> Pyruvate + dGTP  (cytosol)